Planktothrix_agardhii_NIVA-CYA_34_net_KBase_model (jackmeersman/ComputationalBiologyResearch): Glycolysis / Gluconeogenesis
Organism: Planktothrix agardhii
20 reactions and 31 genes.
The model file names no subsystems; reactions are grouped by the subsystem or pathway that their identifiers have in BiGG, VMH, KEGG or MetaCyc, so a group may be only a fragment of its pathway.

- Oxaloacetate + ITP ⇌ CO2 + Phosphoenolpyruvate + IDP in the cytosol_0. ITP oxaloacetate carboxy lyase adding ITP phosphoenolpyruvate forming (EC 4.1.1.32), encoded by kb|g.215695.CDS.2894.
- ATP + Pyruvate ⇌ ADP + Phosphoenolpyruvate + H+ in the cytosol_0. ATP pyruvate 2 O phosphotransferase (EC 2.7.1.40), encoded by kb|g.215695.CDS.3336 or kb|g.215695.CDS.3421 or kb|g.215695.CDS.2430.
- 2-Phospho-D-glycerate ⇌ H2O + Phosphoenolpyruvate in the cytosol_0. 2 phospho D glycerate hydro lyase phosphoenolpyruvate forming (EC 4.2.1.11), encoded by ((kb|g.215695.CDS.2252)) or ((kb|g.215695.CDS.3575)).
- Oxaloacetate + GTP → CO2 + GDP + Phosphoenolpyruvate in the cytosol_0. GTP oxaloacetate carboxy lyase adding GTPphosphoenolpyruvate forming (EC 4.1.1.32), encoded by ((kb|g.215695.CDS.1982)) or ((kb|g.215695.CDS.2894)).
- ATP + beta-D-Glucose ⇌ ADP + H+ + beta-D-Glucose 6-phosphate in the cytosol_0. ATP beta D glucose 6 phosphotransferase (EC 2.7.1.1, 2.7.1.2), encoded by kb|g.215695.CDS.1872 or kb|g.215695.CDS.1789.
- beta-D-Glucose 6-phosphate ⇌ D-fructose-6-phosphate in the cytosol_0. beta-D-Glucose 6-phosphate ketol-isomerase (EC 5.3.1.9), encoded by kb|g.215695.CDS.4295.
- D-glucose-6-phosphate ⇌ beta-D-Glucose 6-phosphate in the cytosol_0. alpha-D-Glucose 6-phosphate ketol-isomerase (EC 5.1.3.15, 5.3.1.9), encoded by kb|g.215695.CDS.4295.
- 2-Phospho-D-glycerate ⇌ 3-Phosphoglycerate in the cytosol_0. 2-Phospho-D-glycerate 2,3-phosphomutase (EC 5.4.2.1, 5.4.2.11, 5.4.2.12), encoded by ((kb|g.215695.CDS.3789 or kb|g.215695.CDS.3236)) or ((kb|g.215695.CDS.2628)).
- ATP + 3-Phosphoglycerate ⇌ ADP + 1,3-Bisphospho-D-glycerate in the cytosol_0. ATP:3-phospho-D-glycerate 1-phosphotransferase (EC 2.7.2.3), encoded by kb|g.215695.CDS.4280.
- NAD + Phosphate + Glyceraldehyde3-phosphate ⇌ NADH + H+ + 1,3-Bisphospho-D-glycerate in the cytosol_0. D-Glyceraldehyde-3-phosphate:NAD+ oxidoreductase(phosphorylating) (EC 1.2.1.12, 1.2.1.59), encoded by kb|g.215695.CDS.3677.
- H+ + 1,3-Bisphospho-D-glycerate ⇌ DPG in the cytosol_0. 3 phospho D glycerate 1 2 phosphomutase (EC 5.4.2.1, 5.4.2.4), encoded by kb|g.215695.CDS.3233.
- NADPH + H+ + 1,3-Bisphospho-D-glycerate → NADP + Phosphate + Glyceraldehyde3-phosphate in the cytosol_0. D-Glyceraldehyde-3-phosphate:NADP+ oxidoreductase(phosphorylating) (EC 1.2.1.13, 1.2.1.59), encoded by kb|g.215695.CDS.151.
- Glyceraldehyde3-phosphate ⇌ Glycerone-phosphate in the cytosol_0. D glyceraldehyde 3 phosphate aldose ketose isomerase (EC 5.3.1.1), encoded by kb|g.215695.CDS.5044.
- NAD + Ethanol ⇌ NADH + H+ + Acetaldehyde in the cytosol_0. Ethanol:NAD+ oxidoreductase (EC 1.1.1.1, 1.1.1.71), encoded by ((kb|g.215695.CDS.4693 or kb|g.215695.CDS.2400)) or ((kb|g.215695.CDS.2400 or kb|g.215695.CDS.4693)).
- H2O + NAD + Acetaldehyde → NADH + Acetate + 2 H+ in the cytosol_0. Acetaldehyde:NAD+ oxidoreductase (EC 1.2.1.3, 1.2.1.5), encoded by kb|g.215695.CDS.834.
- ATP + CoA + Acetate ⇌ PPi + AMP + Acetyl-CoA + H+ in the cytosol_0. Acetate:CoA ligase (AMP-forming) (EC 6.2.1.1), encoded by kb|g.215695.CDS.2165 or kb|g.215695.CDS.4875.
- Acetyl-CoA + Dihydrolipoamide ⇌ CoA + S-Acetyldihydrolipoamide in the cytosol_0. acetyl-CoA:enzyme N6-(dihydrolipoyl)lysine S-acetyltransferase (EC 2.3.1.12), encoded by kb|g.215695.CDS.2397.
- Lipoamide + 2-Hydroxyethyl-ThPP ⇌ TPP + S-Acetyldihydrolipoamide in the cytosol_0. 2-(alpha-Hydroxyethyl)thiamine diphosphate:lipoamide (EC 1.2.4.1), encoded by (kb|g.215695.CDS.2383) and (kb|g.215695.CDS.3449).
- Pyruvate + TPP + H+ → CO2 + 2-Hydroxyethyl-ThPP in the cytosol_0. pyruvate thiamin diphosphate acetaldehydetransferase decarboxylating (EC 1.2.4.1, 2.2.1.6, 4.1.1.1), encoded by ((kb|g.215695.CDS.254) and (kb|g.215695.CDS.4090)) or ((kb|g.215695.CDS.3449) and (kb|g.215695.CDS.2383)).
- Glucose-1-phosphate ⇌ D-glucose-6-phosphate in the cytosol_0. alpha-D-Glucose 1-phosphate 1,6-phosphomutase (EC 5.4.2.2, 5.4.2.5), encoded by ((kb|g.215695.CDS.2549)) or ((kb|g.215695.CDS.4363 or kb|g.215695.CDS.2393)).

Genes: kb|g.215695.CDS.2383, kb|g.215695.CDS.3449, kb|g.215695.CDS.2894, kb|g.215695.CDS.3336, kb|g.215695.CDS.3421, kb|g.215695.CDS.2430, kb|g.215695.CDS.3677, kb|g.215695.CDS.834, kb|g.215695.CDS.1982, kb|g.215695.CDS.4295, kb|g.215695.CDS.5044, kb|g.215695.CDS.2397, kb|g.215695.CDS.1872, kb|g.215695.CDS.1789, kb|g.215695.CDS.4280, kb|g.215695.CDS.3789, kb|g.215695.CDS.3236, kb|g.215695.CDS.2628, kb|g.215695.CDS.4693, kb|g.215695.CDS.2400, kb|g.215695.CDS.254, kb|g.215695.CDS.4090, kb|g.215695.CDS.2252, kb|g.215695.CDS.3575, kb|g.215695.CDS.2165, kb|g.215695.CDS.4875, kb|g.215695.CDS.3233, kb|g.215695.CDS.151, kb|g.215695.CDS.2549, kb|g.215695.CDS.4363, kb|g.215695.CDS.2393